A KEGG organism pathway
Organism: Staphylococcus aureus subsp. aureus USA300_TCH1516 (CA-MRSA) (Prokaryotes > Bacteria > Bacilli > Staphylococcus)
The steps and any description are KEGG's general ones. This genome's genes are matched to them by orthology.

[Genes]
* rrs1 (USA300HOU_r0001): 16S ribosomal RNA [K01977]
* rrs2 (USA300HOU_r0005): 16S ribosomal RNA [K01977]
* rrs3 (USA300HOU_r0010): 16S ribosomal RNA [K01977]
* rrs4 (USA300HOU_r0013): 16S ribosomal RNA [K01977]
* rrs5 (USA300HOU_r0016): 16S ribosomal RNA [K01977]
* rrl1 (USA300HOU_r0002): 23S ribosomal RNA [K01980]
* rrl2 (USA300HOU_r0006): 23S ribosomal RNA [K01980]
* rrl3 (USA300HOU_r0009): 23S ribosomal RNA [K01980]
* rrl4 (USA300HOU_r0012): 23S ribosomal RNA [K01980]
* rrl5 (USA300HOU_r0015): 23S ribosomal RNA [K01980]
* rrf1 (USA300HOU_r0003): 5S ribosomal RNA [K01985]
* rrf2 (USA300HOU_r0004): 5S ribosomal RNA [K01985]
* rrf3 (USA300HOU_r0007): 5S ribosomal RNA [K01985]
* rrf4 (USA300HOU_r0008): 5S ribosomal RNA [K01985]
* rrf5 (USA300HOU_r0011): 5S ribosomal RNA [K01985]
* rrf6 (USA300HOU_r0014): 5S ribosomal RNA [K01985]
* rpsA (USA300HOU_1413): ribosomal protein S1 [K02945]
* rpsB (USA300HOU_1188): ribosomal protein S2 [K02967]
* rpsD (USA300HOU_1707): ribosomal protein S4 [K02986]
* rpsE (USA300HOU_2224): ribosomal protein S5 [K02988]
* rpsF (USA300HOU_0387): ribosomal protein S6 [K02990]
* rpsG (USA300HOU_0540): ribosomal protein S7 [K02992]
* rpsH (USA300HOU_2227): ribosomal protein S8 [K02994]
* rpsI (USA300HOU_2208): ribosomal protein S9 [K02996]
* rpsK (USA300HOU_2216): ribosomal protein S11 [K02948]
* rpsL (USA300HOU_0539): ribosomal protein S12 [K02950]
* rpsM (USA300HOU_2217): ribosomal protein S13 [K02952]
* USA300HOU_2228: ribosomal protein S14 [K02954]
* rpsO (USA300HOU_1205): ribosomal protein S15 [K02956]
* rpsQ (USA300HOU_2232): ribosomal protein S17 [K02961]
* rpsR (USA300HOU_0389): ribosomal protein S18 [K02963]
* rpsT (USA300HOU_1587): ribosomal protein S20 [K02968]
* rpsU (USA300HOU_1576): ribosomal protein S21 [K02970]
* rplA (USA300HOU_0532): ribosomal protein L1 [K02863]
* rplE (USA300HOU_2229): ribosomal protein L5 [K02931]
* rplF (USA300HOU_2226): ribosomal protein L6 [K02933]
* USA300HOU_0538: possible RNA-binding ribosomal protein [K07590]
* rplI (USA300HOU_0015): ribosomal protein L9 [K02939]
* rplJ (USA300HOU_0533): ribosomal protein L10 [K02864]
* rplK (USA300HOU_0531): ribosomal protein L11 [K02867]
* rplL1 (USA300HOU_0534): ribosomal protein L7/L12 [K02935]
* rplM (USA300HOU_2209): ribosomal protein L13 [K02871]
* rplN (USA300HOU_2231): ribosomal protein L14 [K02874]
* rplO (USA300HOU_2222): ribosomal protein L15 [K02876]
* rplQ (USA300HOU_2214): ribosomal protein L17 [K02879]
* rplR (USA300HOU_2225): ribosomal protein L18 [K02881]
* rplU (USA300HOU_1646): ribosomal protein L21 [K02888]
* rplX (USA300HOU_2230): ribosomal protein L24 [K02895]
* rplY (USA300HOU_0495): ribosomal protein L25 [K02897]
* rpmA (USA300HOU_1644): ribosomal protein L27 [K02899]
* rpmC (USA300HOU_2233): ribosomal protein L29 [K02904]
* rpmD (USA300HOU_2223): ribosomal protein L30 [K02907]
* rpmE (USA300HOU_2108): ribosomal protein L31 [K02909]
* rpmG1 (USA300HOU_0528): ribosomal protein L33 [K02913]
* rpmG2 (USA300HOU_1278): ribosomal protein L33 [K02913]
* rpmG3 (USA300HOU_1553): ribosomal protein L33 [K02913]
* USA300HOU_2717: hypothetical protein [K02914]
* rmpJ (USA300HOU_2218): ribosomal protein L36 [K02919]

This pathway is Ribosome - Staphylococcus aureus subsp. aureus USA300_TCH1516 (CA-MRSA).
KEGG pathway sax03010
Class: Genetic Information Processing > Translation
